SRR9220488.asm1 (Gibbons-Lab/2021_microbiome_course_data): Nitrite metabolism
Organism: an organism or community that the file does not name
3 reactions and 4 genes.
The model file names no subsystems; reactions are grouped by the subsystem or pathway that their identifiers have in BiGG, VMH, KEGG or MetaCyc, so a group may be only a fragment of its pathway.

1. Hydroxylamine reductase (HAMR), EC 1.7.1.10, 1.7.99.1
   2 H+ + Hydroxylamine + NADH <-> H2O + NAD+ + Ammonium  (cytosol)
   Genes: k141_393_57 or k141_694_12

2. NAR_syn_2
   Reduced ferredoxin + 2 H+ + Nitrate -> Oxidized ferredoxin + H2O + Nitrite  (cytosol)
   Genes: k141_381_127

3. NTRARz
   Nitrate + Reduced thioredoxin -> H2O + Nitrite + Oxidized thioredoxin  (cytosol)
   Genes: k141_355_11